AGORA 1.03 Eubacterium hallii L2-7: Methionine and cysteine metabolism
Organism: Eubacterium hallii L2-7
18 reactions and 22 genes.

reaction | equation | compartment | EC | gene rule | PMID
S-adenosylhomocysteine nucleosidase reversible | S-Adenosyl-L-homocysteine + H2O <=> Adenine + S-Ribosyl-L-homocysteine | cytosol | 3.2.2.9 | g.1364.peg.2350 and g.1364.peg.2350 | -
ribosylhomocysteinase | H2O + S-Ribosyl-L-homocysteine => L-homocysteine + D-ribose | cytosol | - | - | -
O-Acetyl-L-homoserine acetate-lyase | O-Acetyl-L-homoserine + Reduced thioredoxin + thiosulfate(2-) <=> acetate + H+ + L-homocysteine + Sulfite + Oxidized thioredoxin | cytosol | - | g.1364.peg.1515 or g.1364.peg.2177 or g.1364.peg.793 | -
cysteine synthase (Thiosulfate) | O-Acetyl-L-serine + Reduced thioredoxin + thiosulfate(2-) <=> acetate + L-cysteine + H+ + Sulfite + Oxidized thioredoxin | cytosol | - | g.1364.peg.1451 or g.1364.peg.2590 | -
Cystathionine Beta-Synthase | L-homocysteine + L-serine => L-cystathionine + H2O | cytosol | 4.2.1.22 | - | -
Cystathionine G-Lyase | L-cystathionine + H2O => 2-Oxobutanoate + L-cysteine + Ammonium | cytosol | 4.4.1.1 | - | -
Methionine Synthase | 5-Methyltetrahydrofolate + L-homocysteine => H+ + L-methionine + 5,6,7,8-Tetrahydrofolate | cytosol | 2.1.1.13 | g.1364.peg.362 | -
Methionine Adenosyltransferase | ATP + H2O + L-methionine => S-Adenosyl-L-methionine + phosphate + Diphosphate | cytosol | 2.5.1.6 | g.1364.peg.2596 or g.1364.peg.1751 | -
S-ribosylhomocysteine cleavage enzyme | S-Ribosyl-L-homocysteine => 4,5-dihydroxy-2,3-pentanedione + L-homocysteine | cytosol | 4.4.1.21 | g.1364.peg.1533 | -
homoserine O-trans-acetylase | Acetyl-CoA + L-homoserine <=> O-Acetyl-L-homoserine + CoA | cytosol | 2.3.1.31 | g.1364.peg.307 | -
O-acetylhomoserine (thiol)-lyase | O-Acetyl-L-homoserine + Hydrogen sulfide => acetate + H+ + L-homocysteine | cytosol | 2.5.1.49 | g.1364.peg.1515 or g.1364.peg.2177 or g.1364.peg.793 | -
homoserine O-succinyltransferase | L-homoserine + Succinyl-CoA => CoA + O-Succinyl-L-homoserine | cytosol | 2.3.1.46 | g.1364.peg.1478 | -
O-succinylhomoserine lyase (H2S), irreversible | Hydrogen sulfide + O-Succinyl-L-homoserine => H+ + L-homocysteine + Succinate | cytosol | 2.5.1.-, 2.5.1.48 | g.1364.peg.793 or g.1364.peg.2177 or g.1364.peg.1515 | -
3-Mercaptolactate:NAD+ Oxidoreductase | 3-Mercaptolactate + NAD+ <=> H+ + 3-mercaptopyruvate + NADH | cytosol | - | g.1364.peg.738 or g.1364.peg.1706 or g.1364.peg.140 or g.1364.peg.1888 | -
3-Mercaptopyruvate Sulfurtransferase | hydrogen cyanide + 3-mercaptopyruvate => H+ + pyruvate + thiocyanate | cytosol | 2.8.1.2 | g.1364.peg.1965 | -
Serine acetyltransferase (EC 2.3.1.30) | Acetyl-CoA + L-serine => O-Acetyl-L-serine + CoA | cytosol | - | g.1364.peg.291 or g.1364.peg.2801 or g.1364.peg.823 | -
cysteine synthase | O-Acetyl-L-serine + Hydrogen sulfide => acetate + L-cysteine + H+ | cytosol | 2.5.1.47, 2.5.1.65 | g.1364.peg.2590 or g.1364.peg.1451 | -
L-Serine Ammonia-Lyase Ec:4.3.1.17 | L-serine => Ammonium + pyruvate | cytosol | - | g.1364.peg.2428 and g.1364.peg.2666 | -

Genes: g.1364.peg.2350, g.1364.peg.1515, g.1364.peg.2177, g.1364.peg.793, g.1364.peg.2590, g.1364.peg.1451, g.1364.peg.307, g.1364.peg.1478, g.1364.peg.738, g.1364.peg.1706, g.1364.peg.140, g.1364.peg.1888, g.1364.peg.1965, g.1364.peg.2596, g.1364.peg.1751, g.1364.peg.362, g.1364.peg.1533, g.1364.peg.291, g.1364.peg.2801, g.1364.peg.823, g.1364.peg.2428, g.1364.peg.2666